Lactobacillus plantarum strain T10 (Tjmoutinho/Lactobacillus): Geraniol degradation
Organism: Lactiplantibacillus plantarum
3 reactions and 1 gene.
The model file names no subsystems; reactions are grouped by the subsystem or pathway that their identifiers have in BiGG, VMH, KEGG or MetaCyc, so a group may be only a fragment of its pathway.

- H2O + NAD + Geranial <-> NADH + 2 H+ + Geranic acid in the cytosol. rxn07875 (EC 1.2.1.-, 1.2.1.86), encoded by 1590_._327_._peg_._784.
- H2O + NAD + (R)-(+)-Citronellal <-> NADH + 2 H+ + Citronellate in the cytosol. rxn07876 (EC 1.2.1.-), encoded by 1590_._327_._peg_._784.
- H2O + NAD + (S)-(-)-Citronellal <-> NADH + 2 H+ + Citronellate in the cytosol. rxn07885 (EC 1.2.1.-), encoded by 1590_._327_._peg_._784.